Benzoate Catabolism Pathway (benABCD Operon Activation) (SMP0536286)

Organism: Prevotella salivae DSM 15606
Category: Metabolite Pathway / Metabolic
Propagated by homology from SMP0290488

Summary:
The benzoate catabolism pathway is a key metabolic pathway that allows bacteria to utilize benzoate as a carbon source and involves the conversion of benzoate into intermediates that can enter the citric acid cycle. The benABCD operon responsible contains 4 genes benA, benB, benC, benD. The operon is activated by the benM gene which encodes for a transcriptional regulator and is outside of this operon. This operon is activated in the presence of benzoate, which binds to the transcriptional regulator, enhancing its ability to bind the promoter and facilitate RNA polymerase recruitment, thus initiating transcription. benA encodes benzoate 1,2-dioxygenase alpha subunit, which is part of the enzyme complex that catalyzes the initial dioxygenation of benzoate to form catechol which enters the catechil ortho-cleavage pathway and eventually feeds the TCA cycle. benB encodes benzoate 1,2-dioxygenase beta subunit, which works in conjunction with BenA to catalyze the same reaction. benC encodes a reductase that reduces NAD to NADH which is required in the BenAB complex for the dioxygenation reaction to form dihydrodiol. benD encodes cis-1,2-dihydroxycyclohexa-3,5-diene-1-carboxylate dehydrogenase, which converts the intermediate product (dihydrodiol) into catechol. Additionally, the operon is influenced by benK and benP which are also outside of the operon and encode for membrane transporters involved in the uptake of benzoate into the cell.